Lactobacillus gasseri 130918 (Tjmoutinho/Lactobacillus): D-Glutamine and D-glutamate metabolism
Organism: Lactobacillus gasseri 130918
3 reactions and 2 genes.
The model file names no subsystems; reactions are grouped by the subsystem or pathway that their identifiers have in BiGG, VMH, KEGG or MetaCyc, so a group may be only a fragment of its pathway.

1. glutamate racemase, EC 5.1.1.3
   L-Glutamate <-> D-Glutamate  (cytosol)
   Genes: 1403312_._3_._peg_._1453

2. UDP-N-acetylmuramoyl-L-alanine:D-glutamate ligase(ADP-forming), EC 6.3.2.9
   ATP + D-Glutamate + UDP-N-acetylmuramoyl-L-alanine -> ADP + Phosphate + H+ + UDP-N-acetylmuramoyl-L-alanyl-D-glutamate  (cytosol)
   Genes: 1403312_._3_._peg_._678

3. UDP-N-acetylmuramate:L-alanine ligase (ADP-forming), EC 6.3.2.8
   ATP + L-Alanine + UDP-MurNAc -> ADP + Phosphate + H+ + UDP-N-acetylmuramoyl-L-alanine  (cytosol)